BIFADO (manuelgloeckler/ncmw): NAD
Organism: an organism or community that the file does not name
10 reactions and 19 genes.

1. thioredoxin reductase (NADPH) (TRDR), EC 1.8.1.9
   H+ + NADPH_C21H30N7O17P3 + Oxidized thioredoxin_X => NADP+_C21H28N7O17P3 + Reduced thioredoxin_XH2  (cytosol)
   Genes: BIFADO_00144

2. NAD transhydrogenase (NADTRHD1), EC 1.6.1.2
   NAD+_C21H27N7O14P2 + NADPH_C21H30N7O17P3 => NADH_C21H29N7O14P2 + NADP+_C21H28N7O17P3  (cytosol)
   Genes: BIFADO_01284 and BIFADO_01285 and BIFADO_01286

3. NAD synthase (Ammonium) (RHEA_24387), EC 6.3.5.1
   ATP_C10H16N5O13P3 + H2O_H2O + L-Glutamine_C5H10N2O3 + Deamino-NAD+_C21H26N6O15P2 => H+ + NAD+_C21H27N7O14P2 + Diphosphate_H4O7P2 + AMP_C10H14N5O7P + L-Glutamate_C5H9NO4  (cytosol)
   Genes: BIFADO_02025

4. NAD diphosphatase (NADDP), EC 3.6.1.22
   H2O_H2O + NAD+_C21H27N7O14P2 => 2 H+ + AMP_C10H14N5O7P + NMN_C11H15N2O8P  (cytosol)
   Genes: BIFADO_01833

5. nicotinate-nucleotide adenylyltransferase (NNATr), EC 2.7.7.18
   ATP_C10H16N5O13P3 + H+ + Nicotinate D-ribonucleotide_C11H14NO9P <=> Diphosphate_H4O7P2 + Deamino-NAD+_C21H26N6O15P2  (cytosol)
   Genes: BIFADO_01899

6. polyphosphate kinase (PPK2r), EC 2.7.4.1
   ATP_C10H16N5O13P3 + Diphosphate_H4O7P2 <=> ADP_C10H15N5O10P2 + Inorganic triphosphate_O10P3  (cytosol)
   Genes: BIFADO_00324

7. ATP synthase (four protons for one ATP) (periplasm) (ATPS4rpp), EC 3.6.3.14
   ADP_C10H15N5O10P2 [cytosol] + Phosphate_H3O4P [cytosol] + 4 H+ [extraorganism] => ATP_C10H16N5O13P3 [cytosol] + 3 H+ [cytosol] + H2O_H2O [cytosol]
   Genes: BIFADO_01600 and BIFADO_01601 and BIFADO_01602 and BIFADO_01603 and BIFADO_01604 and BIFADO_01605 and BIFADO_01606 and BIFADO_01607 Closed in the default model.

8. nicotinic acid mononucleotide pyrophosphorylase (NAMNPP), EC 2.4.2.11
   ATP_C10H16N5O13P3 + H2O_H2O + 5-Phospho-alpha-D-ribose 1-diphosphate_C5H13O14P3 + Nicotinate_C6H5NO2 => ADP_C10H15N5O10P2 + Phosphate_H3O4P + Diphosphate_H4O7P2 + Nicotinate D-ribonucleotide_C11H14NO9P  (cytosol)
   Genes: BIFADO_00453

9. polyphosphate kinase (PPKr), EC 2.7.4.1
   ATP_C10H16N5O13P3 + Phosphate_H3O4P <=> ADP_C10H15N5O10P2 + Diphosphate_H4O7P2  (cytosol)
   Genes: BIFADO_00324

10. nicotinamidase (NNAM), EC 3.5.1.19
   H2O_H2O + Nicotinamide_C6H6N2O => Ammonium_H3N + Nicotinate_C6H5NO2  (cytosol)
   Genes: BIFADO_00099 and BIFADO_01127

Genes: BIFADO_01284, BIFADO_01285, BIFADO_01286, BIFADO_02025, BIFADO_01899, BIFADO_01833, BIFADO_00453, BIFADO_00099, BIFADO_01127, BIFADO_01600, BIFADO_01601, BIFADO_01602, BIFADO_01603, BIFADO_01604, BIFADO_01605, BIFADO_01606, BIFADO_01607, BIFADO_00144, BIFADO_00324